One subsystem of AGORA2 Propionibacterium sp 5 U 42AFAA, a genome-scale metabolic model of Propionibacterium sp 5 U 42AFAA, version 2.01: 6 reactions and 5 genes.
Reactions are grouped by the subsystem they have in other AGORA2 strains.

1. Erythrose 4-phosphate dehydrogenase, EC 1.2.1.72
   D-Erythrose 4-phosphate + H2O + NAD+ ⇌ 4-Phospho-D-erythronate + 2 H+ + NADH  (cytoplasm)
   Genes: HMPREF1003_RS04900

2. Pyridoxine biosynthesis glutamine amidotransferase, EC 2.4.2.-
   Glyceraldehyde 3-phosphate + L-glutamine + D-ribulose 5-phosphate(2-) → L-glutamate + 3 H2O + H+ + phosphate + Pyridoxal 5-phosphate  (cytoplasm)
   Genes: HMPREF1003_RS04265 or HMPREF1003_RS04270

3. O-Phospho-4-hydroxy-L-threonine:2-oxoglutarate aminotransferase, EC 2.6.1.52
   L-glutamate + 2-Oxo-3-hydroxy-4-phosphobutanoate ⇌ 2-Oxoglutarate + O-Phospho-4-hydroxy-L-threonine  (cytoplasm)
   Genes: HMPREF1003_RS06500

4. Pyridoxamine Kinase, EC 2.7.1.35
   ATP + Pyridoxamine → ADP + H+ + Pyridoxamine 5-phosphate  (cytoplasm)
   Genes: HMPREF1003_RS03025

5. Pyridoxal Kinase, EC 2.7.1.35
   ATP + Pyridoxal → ADP + H+ + Pyridoxal 5-phosphate  (cytoplasm)
   Genes: HMPREF1003_RS03025

6. Pyridoxine Kinase, EC 2.7.1.35
   ATP + Pyridoxine → ADP + H+ + Pyridoxine 5-phosphate  (cytoplasm)
   Genes: HMPREF1003_RS03025

Subsystem: Vitamin B6 metabolism